ModelinRefCondition_acmana (SystemsBioinformatics/cbmpy): genome-scale metabolic model of an organism or community that the file does not name
File ModelinRefCondition_acmana.xml in the GitHub repository SystemsBioinformatics/cbmpy.
Model "FAMESynFBAModel_5a03c09ddb57799ed03435916b9114e0" (cbmpy_fbc_model) generated with CBMPy (0.7.3.346) on Sun, 14 Aug 2016 00:00:28.

The model has 905 reactions, 817 metabolites and 0 genes. Metabolites by compartment: cytosol 696, periplasm 59, extracellular space 52, thylakoid lumen 10.
The model file names no subsystems; reactions are grouped by the subsystem or pathway that their identifiers have in BiGG, VMH, KEGG or MetaCyc, so a group may be only a fragment of its pathway.

Subsystems (reactions, genes):
- Cell Envelope Biosynthesis: 70, 0
- Cofactor and Prosthetic Group Biosynthesis: 67, 0
- Exchange and demand reactions: 61, 0
- Reactions with no subsystem: 47, 0
- Transport, Outer Membrane Porin: 44, 0
- Nucleotide Salvage Pathway: 40, 0
- Transport: 35, 0
- Arginine and proline metabolism: 34, 0
- Fatty acid biosynthesis: 30, 0
- Glycerophospholipid metabolism: 24, 0
- Transport, Inner Membrane: 23, 0
- Galactolipids metabolism: 23, 0
- Glycolysis / Gluconeogenesis: 22, 0
- Alternate Carbon Metabolism: 19, 0
- Tyrosine, Tryptophan, and Phenylalanine Metabolism: 19, 0
- tRNA charging: 19, 0
- Porphyrin and chlorophyll metabolism: 19, 0
- Purine and Pyrimidine Biosynthesis: 17, 0
- Oxidative Phosphorylation: 16, 0
- Valine, leucine, and isoleucine metabolism: 14, 0
- Carotenoid biosynthesis: 13, 0
- Pentose phosphate pathway: 12, 0
- Folate Metabolism: 12, 0
- Photosynthesis: 11, 0
- Inorganic Ion Transport and Metabolism: 11, 0
- Sulfolipid Biosynthesis: 10, 0
- Histidine metabolism: 10, 0
- Threonine and Lysine Metabolism: 10, 0
- Citric Acid Cycle: 7, 0
- Ubiquinone and other pterpenoids biosynthesis: 7, 0
- Alanine and Aspartate Metabolism: 6, 0
- Cysteine Metabolism: 6, 0
- Glutamate metabolism: 6, 0
- Lipopolysaccharide Biosynthesis / Recycling: 5, 0
- Pyruvate metabolism: 5, 0
- Glyoxylate and dicarboxylate metabolism: 5, 0
- Nitrogen metabolism: 5, 0
- Methionine Metabolism: 5, 0
- Vitamins and Cofactor Biosynthesis: 4, 0
- Riboflavin metabolism: 3, 0
- Starch and sucrose metabolism: 3, 0
- Fructose and mannose metabolism: 3, 0
- Terpenoid backbone biosynthesis: 3, 0
- Methylglyoxal Metabolism: 3, 0
- Anaplerotic Reactions: 3, 0
- Membrane Lipid Metabolism: 3, 0
- Peptidoglycan biosynthesis: 2, 0
- Vitamin B6 metabolism: 2, 0
- Butanoate metabolism: 2, 0
- Glyoxylate Metabolism: 2, 0
- Cofactor biosynthesis: Vitamin B12: 2, 0
- Heme Degradation: 2, 0
- PHB byosynthesis: 2, 0
- Nucleotides: 2, 0
- cyanophycin metabolism: 2, 0
- Central Metabolism: 2, 0
- Steroid biosynthesis: 2, 0
- Purine metabolism: 2, 0
- NAD Metabolism: 2, 0
- Pyrimidine metabolism: 2, 0
- Gluconeogenesis: 2, 0
- Glycine, serine, alanine, and threonine metabolism: 2, 0
- Polyprenyl Metabolism: 2, 0
- Glycogen and sucrose metabolism: 2, 0
- Tyrosine metabolism: 2, 0
- Folate biosynthesis: 2, 0
- Galactose metabolism: 2, 0
- Glutathione metabolism: 2, 0
- Glycine and Serine Metabolism: 2, 0
- Purine synthesis: 2, 0
- Transport: Thylakoid Membrane: 2, 0
- Nucleotide Metabolism: 1, 0
- Tetrahydrobiopterin: 1, 0
- ROS Detoxification: 1, 0
- Respiration: 1, 0
- Carbon fixation: 1, 0
- TCA cycle: 1, 0
- Amino Acid Metabolism: 1, 0
- Sulfur Cysteine and methionine metabolism: 1, 0
- Sterol Metabolism: 1, 0
- beta-Alanine metabolism: 1, 0
- Pyridoxine Metabolism: 1, 0
- Hydrogen production: 1, 0
- Phenylalanine metabolism: 1, 0
- Transport, Outer Membrane: 1, 0
- Cholesterol metabolism: 1, 0
- Thiamin Biosynthesis: 1, 0
- Thiamine metabolism: 1, 0
- CoA Biosynthesis: 1, 0
- Transport, extracellular: 1, 0
- Urea cycle/amino group metabolism: 1, 0
- Calvin cycle/Pentose phosphate pathway: 1, 0
- Biomass and maintenance functions: 1, 0
- IMP Biosynthesis: 1, 0
- Transport, ABC system: 1, 0
- Vitamin B12 metabolism: 1, 0
- COA SYNTHESIS: 1, 0
- Tryptophan metabolism: 1, 0
- Peptidoglycan Metabolism: 1, 0
- Cofactor and Prosthetic Group Biosynthesis, Porphyrin and Chlorophyll Metabolism: 1, 0
- Heme synthesis: 1, 0
- Inositol phosphate metabolism: 1, 0
- Terpenoid Biosynthesis: 1, 0
- Phenylalanine, tyrosine and tryptophan biosynthesis: 1, 0
- Glycerolipid metabolism: 1, 0
- Phylloquinone biosynthesis: 1, 0
- Glycine, serine and threonine metabolism: 1, 0
- Methionine and cysteine metabolism: 1, 0
- UREA CYCLE: 1, 0
- Photorespiration/Glyoxylate Degredation: 1, 0
- Aminosugar metabolism: 1, 0
- Carbohydrate Metabolism: 1, 0

Biomass reaction BiomassLipid: 0.13211 Digalactosyl-diacylglycerol(n-C16) + 0.009757 Digalactosyl-diacylglycerol(n-C16_1) + 0.00226 Digalactosyl-diacylglycerol(n-C18_0) + 0.002953 Digalactosyl-diacylglycerol(n-C18_1) + 0.002953 Digalactosyl-diacylglycerol(n-C18_1) + 0.033727 Digalactosyl-diacylglycerol(n-C18_2) + 0.073361 Digalactosyl-diacylglycerol(n-C18_3) + 0.000963 Digalactosyl-diacylglycerol(n-C18_3) + 0.00398 Digalactosyl-diacylglycerol(n-C18_4) + 0.192938 1,2-Diacyl-3-beta-D-galactosyl-sn-glycerol (n-C16) + 0.01123 1,2-Diacyl-3-beta-D-galactosyl-sn-glycerol (n-C16_1) + 0.000497 1,2-Diacyl-3-beta-D-galactosyl-sn-glycerol (n-C18_0) + 0.004602 1,2-Diacyl-3-beta-D-galactosyl-sn-glycerol (n-C18_1) + 0.004602 1,2-Diacyl-3-beta-D-galactosyl-sn-glycerol (n-C18_1) + 0.061434 1,2-Diacyl-3-beta-D-galactosyl-sn-glycerol (n-C18_2) + 0.091587 1,2-Diacyl-3-beta-D-galactosyl-sn-glycerol (n-C18_3) + 0.00046 1,2-Diacyl-3-beta-D-galactosyl-sn-glycerol (n-C18_3) + 0.002761 1,2-Diacyl-3-beta-D-galactosyl-sn-glycerol (n-C18_4) + 0.05087 Phosphatidylglycerol (dihexadecanoyl, n-C16_0) + 0.000867 Phosphatidylglycerol (dihexadec-9-enoyl, n-C16_1) + 0.001744 Phosphatidylglycerol (dioctadecanoyl, n-C18_0) + 0.003246 Phosphatidylglycerol (dioctadec-9-enoyl, n-C18_1) + 0.003246 Phosphatidylglycerol (dioctadec-enoyl, n-C18_1) + 0.032967 Phosphatidylglycerol (dioctadec-9-12-dienoyl, n-C18_2) + 6e-06 Phosphatidylglycerol (dioctadec-6-9-12-trienoyl, n-C18_3) + 0.008236 Phosphatidylglycerol (dioctadec-9-12-15-trienoyl, n-C18_3) + 6e-06 Phosphatidylglycerol (dioctadec-6-9-12-15-tetraenoyl, n-C18_4) + 0.151958 Sulfoquinovosyldiacylglycerol (n-C16_0) + 0.017555 Sulfoquinovosyldiacylglycerol (n-C16_1) + 0.003336 Sulfoquinovosyldiacylglycerol (n-C18_0) + 0.01952 Sulfoquinovosyldiacylglycerol (n-C18_1) + 0.01952 Sulfoquinovosyldiacylglycerol (n-C18_1) + 0.051887 Sulfoquinovosyldiacylglycerol (n-C18_2) + 0.001606 Sulfoquinovosyldiacylglycerol (n-C18_3) + 0.002224 Sulfoquinovosyldiacylglycerol (n-C18_3) + 6e-06 Sulfoquinovosyldiacylglycerol (n-C18_4) => Biomass Lipid

Biomass reaction BiomassProtein: 0.0849442 L-Alanine + 0.050423 L-Arginine + 0.0405602 L-Asparagine + 0.050323 L-Aspartate + 0.00996374 L-Cysteine + 0.0556556 L-Glutamine + 0.0605881 L-Glutamate + 0.0738726 Glycine + 0.018619 L-Histidine + 0.0628011 L-Isoleucine + 0.114131 L-Leucine + 0.0418688 L-Lysine + 0.0196255 L-Methionine + 0.040158 L-Phenylalanine + 0.0513274 L-Proline + 0.0580707 L-Serine + 0.0549512 L-Threonine + 0.0154991 L-Tryptophan + 0.0291865 L-Tyrosine + 0.0674315 L-Valine + 4.32 ATP + 4.32 H2O => 4.32 ADP + 4.32 Phosphate + 4.32 H+ + Biomass Protein